Microbial metabolism in diverse environments - Methylocystis rosea (part 2 of 2)
KEGG pathway mros01120
Organism: Methylocystis rosea (Prokaryotes > Bacteria > Alphaproteobacteria > Methylocystis)
Derived from the reference map by orthology, which does not show that the pathway is active here.

Further reactions:
* Thiosulfate <=> Sulfate. Thiosulfate + 5 H2O + 8 Ferricytochrome c <=> 2 Sulfate + 8 Ferrocytochrome c + 10 H+ (R10151). Catalysed by sulfur-oxidizing protein SoxY: EHO51_13115.
* (Z)-But-2-ene-1,2,3-tricarboxylate <=> (2S,3R)-3-Hydroxybutane-1,2,3-tricarboxylate. (2S,3R)-3-Hydroxybutane-1,2,3-tricarboxylate <=> (Z)-But-2-ene-1,2,3-tricarboxylate + H2O (R04425, EC 4.2.1.99). Catalysed by aconitate hydratase A / 2-methylisocitrate dehydratase: acnA.
* Acetaldehyde <=> Acetate. Acetaldehyde + NADP+ + H2O <=> Acetate + NADPH + H+ (R00711, EC 1.2.1.-). Catalysed by aldehyde dehydrogenase: EHO51_00935.
* Acetylene <=> Ethylene. Acetylene + Reduced ferredoxin + 2 H+ + ATP + H2O <=> Ethylene + Oxidized ferredoxin + ADP + Orthophosphate (R05496, EC 1.18.6.1). Catalysed by nitrogenase molybdenum-iron protein alpha chain: nifD (EHO51_16695); nitrogenase iron protein NifH: nifH (EHO51_16690), nifH (EHO51_16895); nitrogenase molybdenum-iron protein beta chain: nifK (EHO51_16700).
* Glycolate <=> Glyoxylate. Glycolate + Oxygen <=> Glyoxylate + Hydrogen peroxide (R00475, EC 1.1.3.15). Catalysed by glycolate dehydrogenase FAD-linked subunit: EHO51_10205; glycolate dehydrogenase FAD-binding subunit: glcE (EHO51_10200); glycolate dehydrogenase iron-sulfur subunit: EHO51_10195.
* Glycolate <=> Glyoxylate. Glycolate + Acceptor <=> Glyoxylate + Reduced acceptor (R00476, EC 1.1.99.14). Catalysed by glycolate dehydrogenase FAD-linked subunit: EHO51_10205; glycolate dehydrogenase FAD-binding subunit: glcE; glycolate dehydrogenase iron-sulfur subunit: EHO51_10195.
* Glycolate <=> Glyoxylate. Glycolate + NAD+ <=> Glyoxylate + NADH + H+ (R00717, EC 1.1.1.26, 1.1.1.29). Catalysed by glyoxylate reductase: EHO51_13890; glycerate dehydrogenase: EHO51_12215.
* Fumarate + Acetoacetate <=> 4-Fumarylacetoacetate. Acetoacetate + Fumarate <=> 4-Fumarylacetoacetate + H2O (R01364, EC 3.7.1.2). Catalysed by fumarylacetoacetase: fahA (EHO51_11780); fumarylacetoacetate (FAA) hydrolase: EHO51_11130.
* Pyruvate <=> Phosphoenolpyruvate. ATP + Pyruvate <=> ADP + Phosphoenolpyruvate (R00200, EC 2.7.1.40). Catalysed by pyruvate kinase: pyk (EHO51_08460).
* Pyruvate <=> Acetyl-CoA. Pyruvate + CoA + NAD+ <=> Acetyl-CoA + CO2 + NADH + H+ (R00209, EC 1.2.1.104). Catalysed by pyruvate dehydrogenase E1 component subunit alpha: pdhA (EHO51_06445), pdhA (EHO51_19060); pyruvate dehydrogenase E1 component subunit beta: EHO51_06450, EHO51_19055; dihydrolipoyl dehydrogenase: EHO51_02715, lpdA (EHO51_10985); pyruvate dehydrogenase E2 component (dihydrolipoyllysine-residue acetyltransferase): EHO51_06465, EHO51_19050.
* Succinate semialdehyde <=> Succinate. Succinate semialdehyde + NAD+ + H2O <=> Succinate + NADH + H+ (R00713, EC 1.2.1.16). Catalysed by succinate-semialdehyde dehydrogenase / glutarate-semialdehyde dehydrogenase: EHO51_04615, EHO51_11760.
* Succinate semialdehyde <=> Succinate. Succinate semialdehyde + NADP+ + H2O <=> Succinate + NADPH + H+ (R00714, EC 1.2.1.16, 1.2.1.79). Catalysed by succinate-semialdehyde dehydrogenase / glutarate-semialdehyde dehydrogenase: EHO51_04615, EHO51_11760.
* (S)-3-Hydroxybutanoyl-CoA <=> Acetoacetyl-CoA. (S)-3-Hydroxybutanoyl-CoA + NADP+ <=> Acetoacetyl-CoA + NADPH + H+ (R01976, EC 1.1.1.157). Catalysed by 3-hydroxybutyryl-CoA dehydrogenase: EHO51_14720.
* L-Glutamate <=> L-Glutamine. 2 L-Glutamate + 2 Oxidized ferredoxin <=> L-Glutamine + 2-Oxoglutarate + 2 Reduced ferredoxin + 2 H+ (R00021, EC 1.4.7.1). Catalysed by glutamate synthase (ferredoxin): EHO51_08370.
* L-Glutamate <=> L-Glutamine. 2 L-Glutamate + NADP+ <=> L-Glutamine + 2-Oxoglutarate + NADPH + H+ (R00114, EC 1.4.1.13). Catalysed by glutamate synthase (NADPH) small chain: EHO51_08360.
* L-Glutamate <=> 2-Oxoglutarate. L-Glutamate + NAD+ + H2O <=> 2-Oxoglutarate + Ammonia + NADH + H+ (R00243, EC 1.4.1.2, 1.4.1.3). Catalysed by glutamate dehydrogenase (NAD(P)+): EHO51_11165; glutamate dehydrogenase: EHO51_01625.
* 2-Oxoglutarate <=> Succinyl-CoA. 2-Oxoglutarate + CoA + NAD+ <=> Succinyl-CoA + CO2 + NADH + H+ (R08549, EC 1.2.1.105). Catalysed by 2-oxoglutarate dehydrogenase E1 component: EHO51_15290; dihydrolipoyl dehydrogenase: EHO51_02715, lpdA; 2-oxoglutarate dehydrogenase E2 component (dihydrolipoamide succinyltransferase): odhB (EHO51_15285).
* L-Glutamate <=> L-Glutamyl-tRNA(Glu). tRNA(Glu) + L-Glutamate + ATP <=> L-Glutamyl-tRNA(Glu) + Diphosphate + AMP (R05578, EC 6.1.1.17). Catalysed by glutamyl-tRNA synthetase: EHO51_07575, EHO51_12345.
* 5-Aminolevulinate <=> Porphobilinogen. 2 5-Aminolevulinate <=> Porphobilinogen + 2 H2O (R00036, EC 4.2.1.24). Catalysed by porphobilinogen synthase: hemB (EHO51_08475).
* Porphobilinogen <=> Hydroxymethylbilane. 4 Porphobilinogen + H2O <=> Hydroxymethylbilane + 4 Ammonia (R00084, EC 2.5.1.61). Catalysed by hydroxymethylbilane synthase: EHO51_06550.
* Hydroxymethylbilane <=> Uroporphyrinogen III. Hydroxymethylbilane <=> Uroporphyrinogen III + H2O (R03165, EC 4.2.1.75). Catalysed by uroporphyrinogen-III synthase: EHO51_06545.
* Uroporphyrinogen III <=> Precorrin 2. 2 S-Adenosyl-L-methionine + Uroporphyrinogen III <=> 2 S-Adenosyl-L-homocysteine + Precorrin 2 (R03194, EC 2.1.1.107). Catalysed by uroporphyrin-III C-methyltransferase / precorrin-2 dehydrogenase / sirohydrochlorin ferrochelatase: cobA (EHO51_06535).
* Precorrin 2 <=> Sirohydrochlorin. Precorrin 2 + NAD+ <=> Sirohydrochlorin + NADH + H+ (R03947, EC 1.3.1.76). Catalysed by uroporphyrin-III C-methyltransferase / precorrin-2 dehydrogenase / sirohydrochlorin ferrochelatase: cobA.
* 3-Phospho-D-glycerate <=> 3-Phosphonooxypyruvate. 3-Phospho-D-glycerate + NAD+ <=> 3-Phosphonooxypyruvate + NADH + H+ (R01513, EC 1.1.1.95). Catalysed by D-3-phosphoglycerate dehydrogenase / 2-oxoglutarate reductase: EHO51_13175.
* D-Fructose 6-phosphate <=> D-Fructose 1,6-bisphosphate. Diphosphate + D-Fructose 6-phosphate <=> Orthophosphate + D-Fructose 1,6-bisphosphate (R00764, EC 2.7.1.90). Catalysed by ATP-dependent phosphofructokinase / diphosphate-dependent phosphofructokinase: EHO51_09850.
* D-Ribose 5-phosphate <=> 5-Phospho-alpha-D-ribose 1-diphosphate. ATP + D-Ribose 5-phosphate <=> AMP + 5-Phospho-alpha-D-ribose 1-diphosphate (R01049, EC 2.7.6.1). Catalysed by ribose-phosphate pyrophosphokinase: EHO51_05210.
* D-Lysine <=> 6-Amino-2-oxohexanoate. D-Lysine + 2-Oxo acid <=> 6-Amino-2-oxohexanoate + D-Amino acid (R02851, EC 2.6.1.21). Catalysed by D-alanine transaminase: EHO51_08045.
* L-Serine <=> O-Acetyl-L-serine. L-Serine + Acetyl-CoA <=> O-Acetyl-L-serine + CoA (R00586, EC 2.3.1.30). Catalysed by serine O-acetyltransferase: EHO51_01680, cysE (EHO51_03170), cysE (EHO51_11475), cysE (EHO51_16915).
* Hydrogen sulfide + O-Acetyl-L-serine <=> Acetate + L-Cysteine. O-Acetyl-L-serine + Hydrogen sulfide <=> L-Cysteine + Acetate (R00897, EC 2.5.1.47). Catalysed by cysteine synthase: cysK (EHO51_06245), EHO51_06655.
* L-Serine <=> 5,10-Methylenetetrahydromethanopterin. L-Serine + 5,6,7,8-Tetrahydromethanopterin <=> 5,10-Methylenetetrahydromethanopterin + Glycine + H2O (R09099, EC 2.1.2.1). Catalysed by glycine hydroxymethyltransferase: EHO51_05630, EHO51_08105.
* 5,10-Methylenetetrahydromethanopterin <=> 5,10-Methenyltetrahydromethanopterin. 5,10-Methylenetetrahydromethanopterin + NADP+ <=> 5,10-Methenyltetrahydromethanopterin + NADPH (R08059, EC 1.5.1.-). Catalysed by methylenetetrahydrofolate/methylenetetrahydromethanopterin dehydrogenase (NADP+): EHO51_12210; methylene-tetrahydromethanopterin dehydrogenase: EHO51_11445.
* 2-Phospho-D-glycerate <=> 3-Phospho-D-glycerate (R01518, EC 5.4.2.11). Catalysed by 2,3-bisphosphoglycerate-dependent phosphoglycerate mutase: EHO51_06510; 2,3-bisphosphoglycerate-dependent phosphoglycerate mutase: EHO51_15090.
* alpha-D-Glucose 6-phosphate <=> beta-D-Fructose 6-phosphate (R02740, EC 5.3.1.9). Catalysed by glucose-6-phosphate isomerase: EHO51_05525.
* Homogentisate <=> 4-Maleylacetoacetate. Homogentisate + Oxygen <=> 4-Maleylacetoacetate (R02519, EC 1.13.11.5). Catalysed by homogentisate 1,2-dioxygenase: EHO51_11135.
* 4-Maleylacetoacetate <=> 4-Fumarylacetoacetate (R03181, EC 5.2.1.2). Catalysed by maleylacetoacetate isomerase: maiA (EHO51_11145).
* 3-Fumarylpyruvate <=> Fumarate + Pyruvate. 3-Fumarylpyruvate + H2O <=> Fumarate + Pyruvate (R01085, EC 3.7.1.20). Catalysed by fumarylpyruvate hydrolase: EHO51_13780.
* Formate <=> CO2. Formate + NAD+ <=> H+ + CO2 + NADH (R00519, EC 1.17.1.9). Catalysed by formate dehydrogenase: EHO51_20280; formate dehydrogenase major subunit: EHO51_01455, EHO51_03565; formate dehydrogenase iron-sulfur subunit: EHO51_01450; formate dehydrogenase subunit delta: EHO51_01465, EHO51_03570, EHO51_19110; formate dehydrogenase subunit gamma: EHO51_01445.
* Formylmethanofuran <=> Formate. Formylmethanofuran + H2O <=> Formate + Methanofuran (R08060, EC 1.2.7.12). Catalysed by formylmethanofuran dehydrogenase subunit A: EHO51_08985, EHO51_19090, EHO51_19140; formylmethanofuran dehydrogenase subunit B: EHO51_08990; formylmethanofuran dehydrogenase subunit C: EHO51_08975.
* Formaldehyde <=> 5,10-Methylenetetrahydromethanopterin. 5,6,7,8-Tetrahydromethanopterin + Formaldehyde <=> 5,10-Methylenetetrahydromethanopterin + H2O (R08058, EC 4.2.1.147). Catalysed by 5,6,7,8-tetrahydromethanopterin hydro-lyase: fae (EHO51_09550), fae (EHO51_11440), fae (EHO51_13070), fae (EHO51_13075).
* Toluene <=> 3-Cresol. Toluene + Oxygen + NADPH + H+ <=> 3-Cresol + NADP+ + H2O (R03562, EC 1.14.13.-). Catalysed by toluene monooxygenase system ferredoxin subunit: EHO51_16965.
* Toluene <=> 4-Cresol. Toluene + NADH + H+ + Oxygen <=> 4-Cresol + NAD+ + H2O (R05666, EC 1.14.13.236). Catalysed by toluene monooxygenase system ferredoxin subunit: EHO51_16965.
* L-Aspartate 4-semialdehyde <=> (2S,4S)-4-Hydroxy-2,3,4,5-tetrahydrodipicolinate. L-Aspartate 4-semialdehyde + Pyruvate <=> (2S,4S)-4-Hydroxy-2,3,4,5-tetrahydrodipicolinate + H2O (R10147, EC 4.3.3.7). Catalysed by 4-hydroxy-tetrahydrodipicolinate synthase: EHO51_11555.
* 3-Hydroxypimeloyl-CoA <=> 3-Oxopimeloyl-CoA. 3-Hydroxypimeloyl-CoA + NAD+ <=> 3-Oxopimeloyl-CoA + NADH + H+ (R05305, EC 1.1.1.35). Catalysed by 3-hydroxyacyl-CoA dehydrogenase / enoyl-CoA hydratase / 3-hydroxybutyryl-CoA epimerase: EHO51_10640.
* Ammonia <=> L-Glutamine. ATP + L-Glutamate + Ammonia <=> ADP + Orthophosphate + L-Glutamine (R00253, EC 6.3.1.2). Catalysed by glutamine synthetase: glnA (EHO51_09290).
* Acrylic acid <=> Acrylamide. Acrylic acid + Ammonia <=> Acrylamide + H2O (R05551, EC 3.5.1.4). Catalysed by amidase: EHO51_01080, EHO51_08885.
* 3'-Phosphoadenylyl sulfate <=> Adenylyl sulfate. 3'-Phosphoadenylyl sulfate + H2O <=> Adenylyl sulfate + Orthophosphate (R00508, EC 3.1.3.7). Catalysed by 3'(2'), 5'-bisphosphate nucleotidase: cysQ (EHO51_01790).
* Sulfite <=> Sulfate. Sulfite + H2O + 2 Ferricytochrome c <=> Sulfate + 2 Ferrocytochrome c + 2 H+ (R00528, EC 1.8.2.1). Catalysed by sulfite dehydrogenase (cytochrome) subunit B: EHO51_13120; sulfite dehydrogenase (cytochrome) subunit A: EHO51_13125.
* O-Succinyl-L-homoserine + Hydrogen sulfide <=> L-Homocysteine + Succinate (R01288, EC 2.5.1.-). Catalysed by O-succinylhomoserine sulfhydrylase: EHO51_05775.
* Hydrogen sulfide <=> Polysulfide. n Hydrogen sulfide + n Quinone <=> Polysulfide + n Hydroquinone (R10152, EC 1.8.5.4). Catalysed by sulfide:quinone oxidoreductase: EHO51_14220.
* Methanethiol <=> Hydrogen sulfide. Methanethiol + Oxygen + H2O <=> Hydrogen sulfide + Formaldehyde + Hydrogen peroxide (R01851, EC 1.8.3.4). Catalysed by methanethiol oxidase: EHO51_01820.
* Nitrogen <=> Ammonia. 16 ATP + Nitrogen + 8 Reduced ferredoxin + 8 H+ + 16 H2O <=> 16 Orthophosphate + 16 ADP + 8 Oxidized ferredoxin + 2 Ammonia + Hydrogen (R05185, EC 1.18.6.1). Catalysed by nitrogenase molybdenum-iron protein alpha chain: nifD; nitrogenase iron protein NifH: nifH; nitrogenase molybdenum-iron protein beta chain: nifK.
* Thiosulfate <=> Sulfite. Thiosulfate + Cyanide ion <=> Sulfite + Thiocyanate (R01931, EC 2.8.1.1). Catalysed by thiosulfate/3-mercaptopyruvate sulfurtransferase: EHO51_09280, EHO51_16745.
* D-Glucose 1-phosphate <=> UDP-glucose. UTP + D-Glucose 1-phosphate <=> Diphosphate + UDP-glucose (R00289, EC 2.7.7.9). Catalysed by UTP--glucose-1-phosphate uridylyltransferase: galU (EHO51_11625).
* UDP-glucose <=> UDP-glucuronate. UDP-glucose + H2O + 2 NAD+ <=> UDP-glucuronate + 2 NADH + 2 H+ (R00286, EC 1.1.1.22). Catalysed by UDPglucose 6-dehydrogenase: EHO51_14320.
* O-Phospho-L-serine <=> L-Serine. O-Phospho-L-serine + H2O <=> L-Serine + Orthophosphate (R00582, EC 3.1.3.3). Catalysed by phosphoserine phosphatase: serB (EHO51_07785).
* (R)-Lactate <=> Pyruvate. (R)-Lactate + NAD+ <=> Pyruvate + NADH + H+ (R00704, EC 1.1.1.28). Catalysed by D-lactate dehydrogenase: EHO51_18805.
* Ethanol <=> Acetaldehyde. Ethanol + NAD+ <=> Acetaldehyde + NADH + H+ (R00754, EC 1.1.1.1). Catalysed by alcohol dehydrogenase, propanol-preferring: EHO51_09815.
* D-Fructose 1-phosphate <=> Glycerone phosphate. D-Fructose 1-phosphate <=> Glycerone phosphate + D-Glyceraldehyde (R02568, EC 4.1.2.13). Catalysed by fructose-bisphosphate aldolase, class II: EHO51_00055; fructose-bisphosphate aldolase, class I: EHO51_18675.
* D-Glucose 1-phosphate <=> alpha-D-Glucose 6-phosphate (R00959, EC 5.4.2.2). Catalysed by phosphoglucomutase: EHO51_02495; phosphomannomutase / phosphoglucomutase: EHO51_05065.
* Benzoyl phosphate <=> Benzoate. Benzoyl phosphate + H2O <=> Benzoate + Orthophosphate (R01421, EC 3.6.1.7). Catalysed by acylphosphatase: EHO51_11735.
* Pyridoxamine <=> Pyridoxal. Pyridoxamine + H2O + Oxygen <=> Pyridoxal + Ammonia + Hydrogen peroxide (R01710, EC 1.4.3.5). Catalysed by pyridoxamine 5'-phosphate oxidase: pdxH (EHO51_15105).
* Pyridoxine <=> Pyridoxal. Pyridoxine + Oxygen <=> Pyridoxal + Hydrogen peroxide (R01711, EC 1.4.3.5). Catalysed by pyridoxamine 5'-phosphate oxidase: pdxH.
* L-Homoserine <=> O-Phospho-L-homoserine. ATP + L-Homoserine <=> ADP + O-Phospho-L-homoserine (R01771, EC 2.7.1.39). Catalysed by homoserine kinase type II: thrB (EHO51_09190).
* O-Phospho-L-homoserine <=> L-Threonine. O-Phospho-L-homoserine + H2O <=> L-Threonine + Orthophosphate (R01466, EC 4.2.3.1). Catalysed by threonine synthase: EHO51_02955.
* L-Homoserine <=> L-Aspartate 4-semialdehyde. L-Homoserine + NAD+ <=> L-Aspartate 4-semialdehyde + NADH + H+ (R01773, EC 1.1.1.3). Catalysed by homoserine dehydrogenase: EHO51_07235.
* L-Homoserine <=> L-Aspartate 4-semialdehyde. L-Homoserine + NADP+ <=> L-Aspartate 4-semialdehyde + NADPH + H+ (R01775, EC 1.1.1.3). Catalysed by homoserine dehydrogenase: EHO51_07235.
* L-Homoserine <=> O-Succinyl-L-homoserine. Succinyl-CoA + L-Homoserine <=> CoA + O-Succinyl-L-homoserine (R01777, EC 2.3.1.46). Catalysed by homoserine O-acetyltransferase/O-succinyltransferase: EHO51_15005.
* N-Succinyl-LL-2,6-diaminoheptanedioate <=> LL-2,6-Diaminoheptanedioate. N-Succinyl-LL-2,6-diaminoheptanedioate + H2O <=> Succinate + LL-2,6-Diaminoheptanedioate (R02734, EC 3.5.1.18). Catalysed by succinyl-diaminopimelate desuccinylase: EHO51_01895.
* LL-2,6-Diaminoheptanedioate <=> meso-2,6-Diaminoheptanedioate (R02735, EC 5.1.1.7). Catalysed by diaminopimelate epimerase: EHO51_05385.
* meso-2,6-Diaminoheptanedioate <=> L-Lysine. meso-2,6-Diaminoheptanedioate <=> L-Lysine + CO2 (R00451, EC 4.1.1.20). Catalysed by diaminopimelate decarboxylase: lysA (EHO51_13930).
* Vanillate <=> 3,4-Dihydroxybenzoate. Vanillate + Oxygen + NADH + H+ <=> 3,4-Dihydroxybenzoate + NAD+ + H2O + Formaldehyde (R05274, EC 1.14.13.82). Catalysed by vanillate monooxygenase ferredoxin subunit: EHO51_16995.
* L-Fuculose 1-phosphate <=> (S)-Lactaldehyde + Glycerone phosphate. L-Fuculose 1-phosphate <=> Glycerone phosphate + (S)-Lactaldehyde (R02262, EC 4.1.2.17). Catalysed by L-fuculose-phosphate aldolase: EHO51_05495.
* 2-Carboxy-2,5-dihydro-5-oxofuran-2-acetate <=> 2-Oxo-2,3-dihydrofuran-5-acetate. 2-Carboxy-2,5-dihydro-5-oxofuran-2-acetate <=> 2-Oxo-2,3-dihydrofuran-5-acetate + CO2 (R03470, EC 4.1.1.44). Catalysed by 4-carboxymuconolactone decarboxylase: EHO51_01520.
* 3-Hydroxy-3-(4-methylpent-3-en-1-yl)glutaryl-CoA <=> 7-Methyl-3-oxo-6-octenoyl-CoA. 3-Hydroxy-3-(4-methylpent-3-en-1-yl)glutaryl-CoA <=> 7-Methyl-3-oxo-6-octenoyl-CoA + Acetate (R08090, EC 4.1.3.4). Catalysed by hydroxymethylglutaryl-CoA lyase: EHO51_11185.
* (2E)-5-Methylhexa-2,4-dienoyl-CoA <=> 3-Hydroxy-5-methylhex-4-enoyl-CoA. (2E)-5-Methylhexa-2,4-dienoyl-CoA + H2O <=> 3-Hydroxy-5-methylhex-4-enoyl-CoA (R08093, EC 4.2.1.17). Catalysed by enoyl-CoA hydratase: EHO51_05680; 3-hydroxyacyl-CoA dehydrogenase / enoyl-CoA hydratase / 3-hydroxybutyryl-CoA epimerase: EHO51_10640.
* 3-Hydroxy-5-methylhex-4-enoyl-CoA <=> 5-Methyl-3-oxo-4-hexenoyl-CoA. 3-Hydroxy-5-methylhex-4-enoyl-CoA + NAD+ <=> 5-Methyl-3-oxo-4-hexenoyl-CoA + NADH + H+ (R08094, EC 1.1.1.35). Catalysed by 3-hydroxyacyl-CoA dehydrogenase / enoyl-CoA hydratase / 3-hydroxybutyryl-CoA epimerase: EHO51_10640.
* O-Phospho-L-serine <=> 3-Phosphonooxypyruvate. O-Phospho-L-serine + 2-Oxoglutarate <=> 3-Phosphonooxypyruvate + L-Glutamate (R04173, EC 2.6.1.52). Catalysed by phosphoserine aminotransferase: EHO51_13160.
* 2,3,4,5-Tetrahydrodipicolinate <=> (2S,4S)-4-Hydroxy-2,3,4,5-tetrahydrodipicolinate. 2,3,4,5-Tetrahydrodipicolinate + NAD+ + H2O <=> (2S,4S)-4-Hydroxy-2,3,4,5-tetrahydrodipicolinate + NADH + H+ (R04198, EC 1.17.1.8). Catalysed by 4-hydroxy-tetrahydrodipicolinate reductase: EHO51_06505.
* 2,3,4,5-Tetrahydrodipicolinate <=> (2S,4S)-4-Hydroxy-2,3,4,5-tetrahydrodipicolinate. 2,3,4,5-Tetrahydrodipicolinate + NADP+ + H2O <=> (2S,4S)-4-Hydroxy-2,3,4,5-tetrahydrodipicolinate + NADPH + H+ (R04199, EC 1.17.1.8). Catalysed by 4-hydroxy-tetrahydrodipicolinate reductase: EHO51_06505.
* Protoanemonin <=> cis-Acetylacrylate. Protoanemonin + H2O <=> cis-Acetylacrylate (R05510, EC 3.1.1.45). Catalysed by carboxymethylenebutenolidase: EHO51_11375.
* 2,3,4,5-Tetrahydrodipicolinate <=> N-Succinyl-2-L-amino-6-oxoheptanedioate. Succinyl-CoA + 2,3,4,5-Tetrahydrodipicolinate + H2O <=> CoA + N-Succinyl-2-L-amino-6-oxoheptanedioate (R04365, EC 2.3.1.117). Catalysed by 2,3,4,5-tetrahydropyridine-2,6-dicarboxylate N-succinyltransferase: dapD (EHO51_01885).
* N-Succinyl-LL-2,6-diaminoheptanedioate <=> N-Succinyl-2-L-amino-6-oxoheptanedioate. N-Succinyl-LL-2,6-diaminoheptanedioate + 2-Oxoglutarate <=> N-Succinyl-2-L-amino-6-oxoheptanedioate + L-Glutamate (R04475, EC 2.6.1.17). Catalysed by acetylornithine/N-succinyldiaminopimelate aminotransferase: EHO51_13795, EHO51_16585.
* cis-4-Carboxymethylenebut-2-en-4-olide <=> 2-Maleylacetate. cis-4-Carboxymethylenebut-2-en-4-olide + H2O <=> 2-Maleylacetate (R03893, EC 3.1.1.45). Catalysed by carboxymethylenebutenolidase: EHO51_11375.
* Chloroacetic acid <=> Glycolate. Chloroacetic acid + H2O <=> Glycolate + Hydrochloric acid (R05287, EC 3.8.1.2, 3.8.1.3). Catalysed by 2-haloacid dehalogenase: EHO51_12925; haloacetate dehalogenase: EHO51_14270.
* 2-Chloroethanol <=> Chloroacetaldehyde. 2-Chloroethanol + 2 Ferricytochrome cL <=> Chloroacetaldehyde + 2 Ferrocytochrome cL + 2 H+ (R09128, EC 1.1.2.7). Catalysed by methanol dehydrogenase (cytochrome c) subunit 1: EHO51_16425; methanol dehydrogenase (cytochrome c) subunit 2: EHO51_16440.
* trans-3-Chloro-2-propene-1-ol <=> trans-3-Chloroallyl aldehyde. trans-3-Chloro-2-propene-1-ol + NAD+ <=> trans-3-Chloroallyl aldehyde + NADH + H+ (R05233, EC 1.1.1.1). Catalysed by alcohol dehydrogenase, propanol-preferring: EHO51_09815.
* cis-3-Chloro-2-propene-1-ol <=> cis-3-Chloroallyl aldehyde. cis-3-Chloro-2-propene-1-ol + NAD+ <=> cis-3-Chloroallyl aldehyde + NADH + H+ (R05234, EC 1.1.1.1). Catalysed by alcohol dehydrogenase, propanol-preferring: EHO51_09815.
* Lactoyl-CoA <=> (S)-Lactate. Lactoyl-CoA + Acetate <=> (S)-Lactate + Acetyl-CoA (R05508, EC 2.8.3.1). Catalysed by propionate CoA-transferase: EHO51_14145.
* cis-2-Chloro-4-carboxymethylenebut-2-en-1,4-olide <=> 2-Chloromaleylacetate. cis-2-Chloro-4-carboxymethylenebut-2-en-1,4-olide + H2O <=> 2-Chloromaleylacetate (R05511, EC 3.1.1.45). Catalysed by carboxymethylenebutenolidase: EHO51_11375.
* trans-4-Carboxymethylenebut-2-en-4-olide <=> 2-Maleylacetate. trans-4-Carboxymethylenebut-2-en-4-olide + H2O <=> 2-Maleylacetate (R06838, EC 3.1.1.45). Catalysed by carboxymethylenebutenolidase: EHO51_11375.
* 2,5-Dichloro-carboxymethylenebut-2-en-4-olide <=> 2,5-Dichloro-4-oxohex-2-enedioate. 2,5-Dichloro-carboxymethylenebut-2-en-4-olide + H2O <=> 2,5-Dichloro-4-oxohex-2-enedioate (R06835, EC 3.1.1.45). Catalysed by carboxymethylenebutenolidase: EHO51_11375.
* 1-Hydroxymethylnaphthalene <=> 1-Naphthaldehyde. 1-Hydroxymethylnaphthalene + NAD+ <=> 1-Naphthaldehyde + NADH + H+ (R06917, EC 1.1.1.1). Catalysed by alcohol dehydrogenase, propanol-preferring: EHO51_09815.
* (2-Naphthyl)methanol <=> 2-Naphthaldehyde. (2-Naphthyl)methanol + NAD+ <=> 2-Naphthaldehyde + NADH + H+ (R06927, EC 1.1.1.1). Catalysed by alcohol dehydrogenase, propanol-preferring: EHO51_09815.
* 2-Phenylacetamide <=> Phenylacetic acid. 2-Phenylacetamide + H2O <=> Phenylacetic acid + Ammonia (R02540, EC 3.5.1.4). Catalysed by amidase: EHO51_01080, EHO51_08885.
* 3-Hydroxy-5-oxohexanoate <=> 3-Hydroxy-5-oxohexanoyl-CoA. 3-Hydroxy-5-oxohexanoate + Acetyl-CoA <=> 3-Hydroxy-5-oxohexanoyl-CoA + Acetate (R07832, EC 2.8.3.8). Catalysed by acetate CoA/acetoacetate CoA-transferase alpha subunit: EHO51_05900, EHO51_12435; acetate CoA/acetoacetate CoA-transferase beta subunit: EHO51_05905, EHO51_12430.
* Benzamide <=> Benzoate. Benzamide + H2O <=> Benzoate + Ammonia (R05590, EC 3.5.1.4). Catalysed by amidase: EHO51_01080, EHO51_08885.
* 2,4-Diamino-6-nitrotoluene <=> 2,4-Diamino-6-hydroxylaminotoluene (R08034, EC 1.12.99.6). Catalysed by hydrogenase large subunit: EHO51_10365, EHO51_17480; hydrogenase small subunit: EHO51_10370, EHO51_17475; uptake hydrogenase small subunit: EHO51_17465; uptake hydrogenase large subunit: EHO51_17420, EHO51_17470.
* Links (R)-(+)-Citronellal and Citronellate. (R)-(+)-Citronellal + NAD+ + H2O <=> Citronellate + NADH + H+ (R08087, EC 1.2.1.-). Catalysed by citronellol/citronellal dehydrogenase: EHO51_01995.
* Links (S)-(-)-Citronellal and Citronellate. (S)-(-)-Citronellal + NAD+ + H2O <=> Citronellate + NADH + H+ (R08096, EC 1.2.1.-). Catalysed by citronellol/citronellal dehydrogenase: EHO51_01995.
* 5-Fluoromuconolactone <=> 2-Maleylacetate. 5-Fluoromuconolactone + H2O <=> 2-Maleylacetate + Hydrofluoric acid (R08120, EC 3.1.1.45). Catalysed by carboxymethylenebutenolidase: EHO51_11375.
* 4-Fluoromuconolactone <=> 2-Maleylacetate. 4-Fluoromuconolactone + H2O <=> 2-Maleylacetate + Hydrofluoric acid (R08121, EC 3.1.1.45). Catalysed by carboxymethylenebutenolidase: EHO51_11375.
* Ethanol <=> Acetaldehyde. Ethanol + 2 Ferricytochrome cL <=> Acetaldehyde + 2 Ferrocytochrome cL + 2 H+ (R09127, EC 1.1.2.7). Catalysed by methanol dehydrogenase (cytochrome c) subunit 1: EHO51_16425; methanol dehydrogenase (cytochrome c) subunit 2: EHO51_16440.
* 2,3,5-Trichlorodienelactone <=> 2,3,5-Trichloromaleylacetate. 2,3,5-Trichlorodienelactone + H2O <=> 2,3,5-Trichloromaleylacetate (R09136, EC 3.1.1.45). Catalysed by carboxymethylenebutenolidase: EHO51_11375.
* 3-Chloro-2-methyldienelactone <=> 3-Chloro-2-methylmaleylacetate. 3-Chloro-2-methyldienelactone + H2O <=> 3-Chloro-2-methylmaleylacetate (R09220, EC 3.1.1.45). Catalysed by carboxymethylenebutenolidase: EHO51_11375.
* 2-Chloro-5-methyl-cis-dienelactone <=> 2-Chloro-5-methylmaleylacetate. 2-Chloro-5-methyl-cis-dienelactone + H2O <=> 2-Chloro-5-methylmaleylacetate (R09222, EC 3.1.1.45). Catalysed by carboxymethylenebutenolidase: EHO51_11375.
* Methanesulfonic acid <=> Sulfite. Methanesulfonic acid + NADH + H+ + Oxygen <=> Formaldehyde + NAD+ + Sulfite + H2O (R09513, EC 1.14.13.111). Catalysed by toluene monooxygenase system ferredoxin subunit: EHO51_16965.
* Links beta-Citronellol and (R)-(+)-Citronellal. beta-Citronellol + NAD+ <=> (R)-(+)-Citronellal + NADH + H+ (R10125, EC 1.1.1.-). Catalysed by citronellol/citronellal dehydrogenase: EHO51_01995.
* Links (-)-Citronellol and (S)-(-)-Citronellal. (-)-Citronellol + NAD+ <=> (S)-(-)-Citronellal + NADH + H+ (R10126, EC 1.1.1.-). Catalysed by citronellol/citronellal dehydrogenase: EHO51_01995.

Other genes on the map:
* EHO51_13585: ferredoxin [K04755]
* EHO51_16600: ferredoxin [K04755]
* EHO51_16820: ferredoxin [K04755]
* moxJ (EHO51_16430): methanol oxidation system protein MoxJ [K16254]
* moxG (EHO51_16435): cytochrome c(L), periplasmic [K16255]
* EHO51_16455: nonribosomal peptide synthetase MxaA [K16256]
* EHO51_16460: VWA domain-containing protein [K16257]
* EHO51_16465: MxaK protein [K16258]
* EHO51_16470: VWA domain-containing protein [K16259]
* EHO51_16475: SRPBCC family protein [K16260]

Modules complete in this genome:
* Formaldehyde assimilation, serine pathway (M00346)
* Assimilatory sulfate reduction, sulfate => H2S (M00176)
* Assimilatory nitrate reduction, nitrate => ammonia (M00531)
* Phosphate acetyltransferase-acetate kinase pathway, acetyl-CoA => acetate (M00579)
* Methane oxidation, methanotroph, methane => formaldehyde (M00174)
* CAM (Crassulacean acid metabolism), dark (M00168)
* CAM (Crassulacean acid metabolism), light (M00169)
* Nitrogen fixation, nitrogen => ammonia (M00175)
